# Fatty acid metabolism - Xanthomonas axonopodis Xac29-1
KEGG pathway xao01212
Organism: Xanthomonas axonopodis Xac29-1 (Prokaryotes > Bacteria > other Gammaproteobacteria > Xanthomonas)
The steps and any description are KEGG's general ones. This genome's genes are matched to them by orthology.
Only part of this genome's gene assignments is listed here.
Class: Pathway map

Fatty acid biosynthesis, elongation (module M00083, complete in this genome):
Step 1: Acetyl-[acyl-carrier protein] + Malonyl-[acyl-carrier protein] => Acetoacetyl-[acp]. Acetyl-[acyl-carrier protein] + Malonyl-[acyl-carrier protein] <=> Acetoacetyl-[acp] + CO2 + Acyl-carrier protein (R04355, EC 2.3.1.179, 2.3.1.41). Catalysed by 3-oxoacyl-[acyl-carrier-protein] synthase I: XAC29_18460, XAC29_20585; 3-oxoacyl-[acyl-carrier-protein] synthase II: XAC29_05675.
Step 2: Acetoacetyl-[acp] => (3R)-3-Hydroxybutanoyl-[acyl-carrier protein]. (3R)-3-Hydroxybutanoyl-[acyl-carrier protein] + NADP+ <=> Acetoacetyl-[acp] + NADPH + H+ (R04533, EC 1.1.1.100). Catalysed by 3-oxoacyl-[acyl-carrier protein] reductase: XAC29_00420, XAC29_01980, fabG (XAC29_05665), XAC29_10755, fabG (XAC29_20610).
Step 3: (3R)-3-Hydroxybutanoyl-[acyl-carrier protein] => But-2-enoyl-[acyl-carrier protein]. (3R)-3-Hydroxybutanoyl-[acyl-carrier protein] <=> But-2-enoyl-[acyl-carrier protein] + H2O (R04428, EC 4.2.1.59). Catalysed by 3-hydroxyacyl-[acyl-carrier protein] dehydratase / trans-2-decenoyl-[acyl-carrier protein] isomerase: XAC29_18455; 3-hydroxyacyl-[acyl-carrier-protein] dehydratase: fabZ (XAC29_07120).
Step 4: But-2-enoyl-[acyl-carrier protein] => Butyryl-[acp]. Butyryl-[acp] + NAD+ <=> But-2-enoyl-[acyl-carrier protein] + NADH + H+ (R04429, EC 1.3.1.9). Catalysed by enoyl-[acyl-carrier protein] reductase / trans-2-enoyl-CoA reductase (NAD+): XAC29_00710.
Step 5: Butyryl-[acp] + Malonyl-[acyl-carrier protein] => 3-Oxohexanoyl-[acp]. Butyryl-[acp] + Malonyl-[acyl-carrier protein] <=> 3-Oxohexanoyl-[acp] + CO2 + Acyl-carrier protein (R04952, EC 2.3.1.179, 2.3.1.41). Catalysed by 3-oxoacyl-[acyl-carrier-protein] synthase I: XAC29_18460, XAC29_20585; 3-oxoacyl-[acyl-carrier-protein] synthase II: XAC29_05675.
Step 6: 3-Oxohexanoyl-[acp] => (3R)-3-Hydroxyhexanoyl-[acyl-carrier protein]. (3R)-3-Hydroxyhexanoyl-[acyl-carrier protein] + NADP+ <=> 3-Oxohexanoyl-[acp] + NADPH + H+ (R04953, EC 1.1.1.100). Catalysed by 3-oxoacyl-[acyl-carrier protein] reductase: XAC29_00420, XAC29_01980, fabG, XAC29_10755.
Step 7: (3R)-3-Hydroxyhexanoyl-[acyl-carrier protein] => trans-Hex-2-enoyl-[acp]. (3R)-3-Hydroxyhexanoyl-[acyl-carrier protein] <=> trans-Hex-2-enoyl-[acp] + H2O (R04954, EC 4.2.1.59). Catalysed by 3-hydroxyacyl-[acyl-carrier protein] dehydratase / trans-2-decenoyl-[acyl-carrier protein] isomerase: XAC29_18455; 3-hydroxyacyl-[acyl-carrier-protein] dehydratase: fabZ.
Step 8: trans-Hex-2-enoyl-[acp] => Hexanoyl-[acp]. Hexanoyl-[acp] + NAD+ <=> trans-Hex-2-enoyl-[acp] + NADH + H+ (R04955, EC 1.3.1.9). Catalysed by enoyl-[acyl-carrier protein] reductase / trans-2-enoyl-CoA reductase (NAD+): XAC29_00710.
Step 9: Hexanoyl-[acp] + Malonyl-[acyl-carrier protein] => 3-Oxooctanoyl-[acp]. Hexanoyl-[acp] + Malonyl-[acyl-carrier protein] <=> 3-Oxooctanoyl-[acp] + CO2 + Acyl-carrier protein (R04957, EC 2.3.1.179, 2.3.1.41). Catalysed by 3-oxoacyl-[acyl-carrier-protein] synthase I: XAC29_18460, XAC29_20585; 3-oxoacyl-[acyl-carrier-protein] synthase II: XAC29_05675.
Step 10: 3-Oxooctanoyl-[acp] => (3R)-3-Hydroxyoctanoyl-[acyl-carrier protein]. (3R)-3-Hydroxyoctanoyl-[acyl-carrier protein] + NADP+ <=> 3-Oxooctanoyl-[acp] + NADPH + H+ (R04536, EC 1.1.1.100). Catalysed by 3-oxoacyl-[acyl-carrier protein] reductase: XAC29_00420, XAC29_01980, fabG, XAC29_10755.
Step 11: (3R)-3-Hydroxyoctanoyl-[acyl-carrier protein] => trans-Oct-2-enoyl-[acp]. (3R)-3-Hydroxyoctanoyl-[acyl-carrier protein] <=> trans-Oct-2-enoyl-[acp] + H2O (R04537, EC 4.2.1.59). Catalysed by 3-hydroxyacyl-[acyl-carrier protein] dehydratase / trans-2-decenoyl-[acyl-carrier protein] isomerase: XAC29_18455; 3-hydroxyacyl-[acyl-carrier-protein] dehydratase: fabZ.
Step 12: trans-Oct-2-enoyl-[acp] => Octanoyl-[acp]. Octanoyl-[acp] + NAD+ <=> trans-Oct-2-enoyl-[acp] + NADH + H+ (R04958, EC 1.3.1.9). Catalysed by enoyl-[acyl-carrier protein] reductase / trans-2-enoyl-CoA reductase (NAD+): XAC29_00710.
Step 13: Octanoyl-[acp] + Malonyl-[acyl-carrier protein] => 3-Oxodecanoyl-[acp]. Octanoyl-[acp] + Malonyl-[acyl-carrier protein] <=> 3-Oxodecanoyl-[acp] + CO2 + Acyl-carrier protein (R04960, EC 2.3.1.179, 2.3.1.41). Catalysed by 3-oxoacyl-[acyl-carrier-protein] synthase I: XAC29_18460, XAC29_20585; 3-oxoacyl-[acyl-carrier-protein] synthase II: XAC29_05675.
Step 14: 3-Oxodecanoyl-[acp] => (3R)-3-Hydroxydecanoyl-[acyl-carrier protein]. (3R)-3-Hydroxydecanoyl-[acyl-carrier protein] + NADP+ <=> 3-Oxodecanoyl-[acp] + NADPH (R04534, EC 1.1.1.100). Catalysed by 3-oxoacyl-[acyl-carrier protein] reductase: XAC29_00420, XAC29_01980, fabG, XAC29_10755.
Step 15: (3R)-3-Hydroxydecanoyl-[acyl-carrier protein] => trans-Dec-2-enoyl-[acp]. (3R)-3-Hydroxydecanoyl-[acyl-carrier protein] <=> trans-Dec-2-enoyl-[acp] + H2O (R04535, EC 4.2.1.59). Catalysed by 3-hydroxyacyl-[acyl-carrier protein] dehydratase / trans-2-decenoyl-[acyl-carrier protein] isomerase: XAC29_18455; 3-hydroxyacyl-[acyl-carrier-protein] dehydratase: fabZ.
Step 16: trans-Dec-2-enoyl-[acp] => Decanoyl-[acp]. Decanoyl-[acp] + NAD+ <=> trans-Dec-2-enoyl-[acp] + NADH + H+ (R04961, EC 1.3.1.9). Catalysed by enoyl-[acyl-carrier protein] reductase / trans-2-enoyl-CoA reductase (NAD+): XAC29_00710.
Step 17: Decanoyl-[acp] + Malonyl-[acyl-carrier protein] => 3-Oxododecanoyl-[acp]. Decanoyl-[acp] + Malonyl-[acyl-carrier protein] <=> 3-Oxododecanoyl-[acp] + CO2 + Acyl-carrier protein (R04963, EC 2.3.1.179, 2.3.1.41). Catalysed by 3-oxoacyl-[acyl-carrier-protein] synthase I: XAC29_18460, XAC29_20585; 3-oxoacyl-[acyl-carrier-protein] synthase II: XAC29_05675.
Step 18: 3-Oxododecanoyl-[acp] => (3R)-3-Hydroxydodecanoyl-[acyl-carrier protein]. (3R)-3-Hydroxydodecanoyl-[acyl-carrier protein] + NADP+ <=> 3-Oxododecanoyl-[acp] + NADPH + H+ (R04964, EC 1.1.1.100). Catalysed by 3-oxoacyl-[acyl-carrier protein] reductase: XAC29_00420, XAC29_01980, fabG, XAC29_10755.
Step 19: (3R)-3-Hydroxydodecanoyl-[acyl-carrier protein] => trans-Dodec-2-enoyl-[acp]. (3R)-3-Hydroxydodecanoyl-[acyl-carrier protein] <=> trans-Dodec-2-enoyl-[acp] + H2O (R04965, EC 4.2.1.59). Catalysed by 3-hydroxyacyl-[acyl-carrier protein] dehydratase / trans-2-decenoyl-[acyl-carrier protein] isomerase: XAC29_18455; 3-hydroxyacyl-[acyl-carrier-protein] dehydratase: fabZ.
Step 20: trans-Dodec-2-enoyl-[acp] => Dodecanoyl-[acyl-carrier protein]. Dodecanoyl-[acyl-carrier protein] + NAD+ <=> trans-Dodec-2-enoyl-[acp] + NADH + H+ (R04724, EC 1.3.1.9). Catalysed by enoyl-[acyl-carrier protein] reductase / trans-2-enoyl-CoA reductase (NAD+): XAC29_00710.
Step 21: Dodecanoyl-[acyl-carrier protein] + Malonyl-[acyl-carrier protein] => 3-Oxotetradecanoyl-[acp]. Dodecanoyl-[acyl-carrier protein] + Malonyl-[acyl-carrier protein] <=> 3-Oxotetradecanoyl-[acp] + CO2 + Acyl-carrier protein (R04726, EC 2.3.1.179, 2.3.1.41). Catalysed by 3-oxoacyl-[acyl-carrier-protein] synthase I: XAC29_18460, XAC29_20585; 3-oxoacyl-[acyl-carrier-protein] synthase II: XAC29_05675.
Step 22: 3-Oxotetradecanoyl-[acp] => (3R)-3-Hydroxytetradecanoyl-[acyl-carrier protein]. (3R)-3-Hydroxytetradecanoyl-[acyl-carrier protein] + NADP+ <=> 3-Oxotetradecanoyl-[acp] + NADPH + H+ (R04566, EC 1.1.1.100). Catalysed by 3-oxoacyl-[acyl-carrier protein] reductase: XAC29_00420, XAC29_01980, fabG, XAC29_10755.
Step 23: (3R)-3-Hydroxytetradecanoyl-[acyl-carrier protein] => trans-Tetradec-2-enoyl-[acp]. (3R)-3-Hydroxytetradecanoyl-[acyl-carrier protein] <=> trans-Tetradec-2-enoyl-[acp] + H2O (R04568, EC 4.2.1.59). Catalysed by 3-hydroxyacyl-[acyl-carrier protein] dehydratase / trans-2-decenoyl-[acyl-carrier protein] isomerase: XAC29_18455; 3-hydroxyacyl-[acyl-carrier-protein] dehydratase: fabZ.
Step 24: trans-Tetradec-2-enoyl-[acp] => Tetradecanoyl-[acp]. Tetradecanoyl-[acp] + NAD+ <=> trans-Tetradec-2-enoyl-[acp] + NADH + H+ (R04966, EC 1.3.1.9). Catalysed by enoyl-[acyl-carrier protein] reductase / trans-2-enoyl-CoA reductase (NAD+): XAC29_00710.
Step 25: Tetradecanoyl-[acp] + Malonyl-[acyl-carrier protein] => 3-Oxohexadecanoyl-[acp]. Tetradecanoyl-[acp] + Malonyl-[acyl-carrier protein] <=> 3-Oxohexadecanoyl-[acp] + CO2 + Acyl-carrier protein (R04968, EC 2.3.1.179, 2.3.1.41). Catalysed by 3-oxoacyl-[acyl-carrier-protein] synthase I: XAC29_18460, XAC29_20585; 3-oxoacyl-[acyl-carrier-protein] synthase II: XAC29_05675.
Step 26: 3-Oxohexadecanoyl-[acp] => (3R)-3-Hydroxypalmitoyl-[acyl-carrier protein]. (3R)-3-Hydroxypalmitoyl-[acyl-carrier protein] + NADP+ <=> 3-Oxohexadecanoyl-[acp] + NADPH + H+ (R04543, EC 1.1.1.100). Catalysed by 3-oxoacyl-[acyl-carrier protein] reductase: XAC29_00420, XAC29_01980, fabG, XAC29_10755.
Step 27: (3R)-3-Hydroxypalmitoyl-[acyl-carrier protein] => trans-Hexadec-2-enoyl-[acp]. (3R)-3-Hydroxypalmitoyl-[acyl-carrier protein] <=> trans-Hexadec-2-enoyl-[acp] + H2O (R04544, EC 4.2.1.59). Catalysed by 3-hydroxyacyl-[acyl-carrier protein] dehydratase / trans-2-decenoyl-[acyl-carrier protein] isomerase: XAC29_18455; 3-hydroxyacyl-[acyl-carrier-protein] dehydratase: fabZ.
Step 28: trans-Hexadec-2-enoyl-[acp] => Hexadecanoyl-[acp]. Hexadecanoyl-[acp] + NAD+ <=> trans-Hexadec-2-enoyl-[acp] + NADH + H+ (R04969, EC 1.3.1.9). Catalysed by enoyl-[acyl-carrier protein] reductase / trans-2-enoyl-CoA reductase (NAD+): XAC29_00710.

beta-Oxidation (module M00087, complete in this genome):
Step 1: Palmitoyl-CoA => trans-Hexadec-2-enoyl-CoA. Palmitoyl-CoA + FAD <=> trans-Hexadec-2-enoyl-CoA + FADH2 (R01279, EC 1.3.99.-). Catalysed by acyl-CoA dehydrogenase: fadE (XAC29_15540).
Step 2: trans-Hexadec-2-enoyl-CoA <=> (S)-3-Hydroxyhexadecanoyl-CoA. (S)-3-Hydroxyhexadecanoyl-CoA <=> trans-Hexadec-2-enoyl-CoA + H2O (R04738, EC 4.2.1.17). Catalysed by 3-hydroxyacyl-CoA dehydrogenase / enoyl-CoA hydratase / 3-hydroxybutyryl-CoA epimerase: XAC29_06645.
Step 3: (S)-3-Hydroxyhexadecanoyl-CoA <=> 3-Oxopalmitoyl-CoA. (S)-3-Hydroxyhexadecanoyl-CoA + NAD+ <=> 3-Oxopalmitoyl-CoA + NADH + H+ (R04737, EC 1.1.1.35). Catalysed by 3-hydroxyacyl-CoA dehydrogenase / enoyl-CoA hydratase / 3-hydroxybutyryl-CoA epimerase: XAC29_06645; 3-hydroxyacyl-CoA dehydrogenase: XAC29_10195.
Step 4: 3-Oxopalmitoyl-CoA <=> Tetradecanoyl-CoA + Acetyl-CoA. Tetradecanoyl-CoA + Acetyl-CoA <=> CoA + 3-Oxopalmitoyl-CoA (R03991, EC 2.3.1.16). Catalysed by acetyl-CoA acyltransferase: XAC29_10190.
Step 5: Tetradecanoyl-CoA => trans-Tetradec-2-enoyl-CoA. Tetradecanoyl-CoA + FAD <=> trans-Tetradec-2-enoyl-CoA + FADH2 (R03990, EC 1.3.99.-). Catalysed by acyl-CoA dehydrogenase: fadE.
Step 6: trans-Tetradec-2-enoyl-CoA <=> (S)-3-Hydroxytetradecanoyl-CoA. (S)-3-Hydroxytetradecanoyl-CoA <=> trans-Tetradec-2-enoyl-CoA + H2O (R04740, EC 4.2.1.17). Catalysed by 3-hydroxyacyl-CoA dehydrogenase / enoyl-CoA hydratase / 3-hydroxybutyryl-CoA epimerase: XAC29_06645.
Step 7: (S)-3-Hydroxytetradecanoyl-CoA <=> 3-Oxotetradecanoyl-CoA. (S)-3-Hydroxytetradecanoyl-CoA + NAD+ <=> 3-Oxotetradecanoyl-CoA + NADH (R04739, EC 1.1.1.35). Catalysed by 3-hydroxyacyl-CoA dehydrogenase / enoyl-CoA hydratase / 3-hydroxybutyryl-CoA epimerase: XAC29_06645; 3-hydroxyacyl-CoA dehydrogenase: XAC29_10195.
Step 8: 3-Oxotetradecanoyl-CoA <=> Lauroyl-CoA + Acetyl-CoA. Lauroyl-CoA + Acetyl-CoA <=> CoA + 3-Oxotetradecanoyl-CoA (R03858, EC 2.3.1.16). Catalysed by acetyl-CoA acyltransferase: XAC29_10190.
Step 9: Lauroyl-CoA => 2-trans-Dodecenoyl-CoA. Lauroyl-CoA + FAD <=> 2-trans-Dodecenoyl-CoA + FADH2 (R03857, EC 1.3.99.-). Catalysed by acyl-CoA dehydrogenase: fadE.
Step 10: 2-trans-Dodecenoyl-CoA <=> (S)-3-Hydroxydodecanoyl-CoA. (S)-3-Hydroxydodecanoyl-CoA <=> 2-trans-Dodecenoyl-CoA + H2O (R04170, EC 4.2.1.17). Catalysed by 3-hydroxyacyl-CoA dehydrogenase / enoyl-CoA hydratase / 3-hydroxybutyryl-CoA epimerase: XAC29_06645.
Step 11: (S)-3-Hydroxydodecanoyl-CoA <=> 3-Oxododecanoyl-CoA. (S)-3-Hydroxydodecanoyl-CoA + NAD+ <=> 3-Oxododecanoyl-CoA + NADH + H+ (R04741, EC 1.1.1.35). Catalysed by 3-hydroxyacyl-CoA dehydrogenase / enoyl-CoA hydratase / 3-hydroxybutyryl-CoA epimerase: XAC29_06645; 3-hydroxyacyl-CoA dehydrogenase: XAC29_10195.
Step 12: 3-Oxododecanoyl-CoA <=> Decanoyl-CoA + Acetyl-CoA. Decanoyl-CoA + Acetyl-CoA <=> CoA + 3-Oxododecanoyl-CoA (R04742, EC 2.3.1.16). Catalysed by acetyl-CoA acyltransferase: XAC29_10190.
Step 13: Decanoyl-CoA => trans-Dec-2-enoyl-CoA. Decanoyl-CoA + FAD <=> trans-Dec-2-enoyl-CoA + FADH2 (R04754, EC 1.3.99.-). Catalysed by acyl-CoA dehydrogenase: fadE.
Step 14: trans-Dec-2-enoyl-CoA <=> (S)-Hydroxydecanoyl-CoA. (S)-Hydroxydecanoyl-CoA <=> trans-Dec-2-enoyl-CoA + H2O (R04744, EC 4.2.1.17). Catalysed by 3-hydroxyacyl-CoA dehydrogenase / enoyl-CoA hydratase / 3-hydroxybutyryl-CoA epimerase: XAC29_06645.
Step 15: (S)-Hydroxydecanoyl-CoA <=> 3-Oxodecanoyl-CoA. (S)-Hydroxydecanoyl-CoA + NAD+ <=> 3-Oxodecanoyl-CoA + NADH + H+ (R04743, EC 1.1.1.35). Catalysed by 3-hydroxyacyl-CoA dehydrogenase: XAC29_10195.
Step 16: 3-Oxodecanoyl-CoA <=> Octanoyl-CoA + Acetyl-CoA. Octanoyl-CoA + Acetyl-CoA <=> CoA + 3-Oxodecanoyl-CoA (R03778, EC 2.3.1.16). Catalysed by acetyl-CoA acyltransferase: XAC29_10190.
Step 17: Octanoyl-CoA => trans-Oct-2-enoyl-CoA. Octanoyl-CoA + FAD <=> trans-Oct-2-enoyl-CoA + FADH2 (R03777, EC 1.3.99.-). Catalysed by acyl-CoA dehydrogenase: fadE.
Step 18: trans-Oct-2-enoyl-CoA <=> (S)-3-Hydroxyoctanoyl-CoA. (S)-3-Hydroxyoctanoyl-CoA <=> trans-Oct-2-enoyl-CoA + H2O (R04746, EC 4.2.1.17). Catalysed by 3-hydroxyacyl-CoA dehydrogenase / enoyl-CoA hydratase / 3-hydroxybutyryl-CoA epimerase: XAC29_06645.
Step 19: (S)-3-Hydroxyoctanoyl-CoA <=> 3-Oxooctanoyl-CoA. (S)-3-Hydroxyoctanoyl-CoA + NAD+ <=> 3-Oxooctanoyl-CoA + NADH + H+ (R04745, EC 1.1.1.35). Catalysed by 3-hydroxyacyl-CoA dehydrogenase / enoyl-CoA hydratase / 3-hydroxybutyryl-CoA epimerase: XAC29_06645; 3-hydroxyacyl-CoA dehydrogenase: XAC29_10195.
Step 20: 3-Oxooctanoyl-CoA <=> Hexanoyl-CoA + Acetyl-CoA. Hexanoyl-CoA + Acetyl-CoA <=> CoA + 3-Oxooctanoyl-CoA (R04747, EC 2.3.1.16). Catalysed by acetyl-CoA acyltransferase: XAC29_10190.
Step 21: Hexanoyl-CoA => trans-Hex-2-enoyl-CoA. Hexanoyl-CoA + FAD <=> trans-Hex-2-enoyl-CoA + FADH2 (R04751, EC 1.3.99.-). Catalysed by acyl-CoA dehydrogenase: fadE.
Step 22: trans-Hex-2-enoyl-CoA <=> (S)-Hydroxyhexanoyl-CoA. (S)-Hydroxyhexanoyl-CoA <=> trans-Hex-2-enoyl-CoA + H2O (R04749, EC 4.2.1.17). Catalysed by 3-hydroxyacyl-CoA dehydrogenase / enoyl-CoA hydratase / 3-hydroxybutyryl-CoA epimerase: XAC29_06645.
Step 23: (S)-Hydroxyhexanoyl-CoA <=> 3-Oxohexanoyl-CoA. (S)-Hydroxyhexanoyl-CoA + NAD+ <=> 3-Oxohexanoyl-CoA + NADH + H+ (R04748, EC 1.1.1.35). Catalysed by 3-hydroxyacyl-CoA dehydrogenase / enoyl-CoA hydratase / 3-hydroxybutyryl-CoA epimerase: XAC29_06645; 3-hydroxyacyl-CoA dehydrogenase: XAC29_10195.
Step 24: 3-Oxohexanoyl-CoA <=> Butanoyl-CoA + Acetyl-CoA. Acetyl-CoA + Butanoyl-CoA <=> CoA + 3-Oxohexanoyl-CoA (R01177, EC 2.3.1.16, 2.3.1.9). Catalysed by acetyl-CoA C-acetyltransferase: XAC29_01100, XAC29_06800; acetyl-CoA acyltransferase: XAC29_10190.
Step 25: Butanoyl-CoA <=> Crotonoyl-CoA. Butanoyl-CoA + FAD <=> FADH2 + Crotonoyl-CoA (R01175, EC 1.3.99.-). Catalysed by acyl-CoA dehydrogenase: fadE.
Step 26: Crotonoyl-CoA <=> (S)-3-Hydroxybutanoyl-CoA. (S)-3-Hydroxybutanoyl-CoA <=> Crotonoyl-CoA + H2O (R03026, EC 4.2.1.17). Catalysed by 3-hydroxyacyl-CoA dehydrogenase / enoyl-CoA hydratase / 3-hydroxybutyryl-CoA epimerase: XAC29_06645.
Step 27: (S)-3-Hydroxybutanoyl-CoA <=> Acetoacetyl-CoA. (S)-3-Hydroxybutanoyl-CoA + NAD+ <=> Acetoacetyl-CoA + NADH + H+ (R01975, EC 1.1.1.35). Catalysed by 3-hydroxyacyl-CoA dehydrogenase / enoyl-CoA hydratase / 3-hydroxybutyryl-CoA epimerase: XAC29_06645; 3-hydroxyacyl-CoA dehydrogenase: XAC29_10195.
Step 28: Acetoacetyl-CoA <=> Acetyl-CoA. 2 Acetyl-CoA <=> CoA + Acetoacetyl-CoA (R00238, EC 2.3.1.16, 2.3.1.9). Catalysed by acetyl-CoA C-acetyltransferase: XAC29_01100, XAC29_06800; acetyl-CoA acyltransferase: XAC29_10190.

Fatty acid biosynthesis, initiation (module M00082, complete in this genome):
Step 1: Acetyl-CoA => Malonyl-CoA. ATP + Acetyl-CoA + HCO3- <=> ADP + Orthophosphate + Malonyl-CoA (R00742, EC 6.4.1.2). Catalysed by acetyl-CoA carboxylase, biotin carboxylase subunit: XAC29_02695; acetyl-CoA carboxylase carboxyl transferase subunit alpha: XAC29_07095; acetyl-CoA carboxylase carboxyl transferase subunit beta: XAC29_13840; acetyl-CoA carboxylase biotin carboxyl carrier protein: XAC29_02705.
Step 2: Malonyl-CoA => Malonyl-[acyl-carrier protein]. Malonyl-CoA + Acyl-carrier protein <=> CoA + Malonyl-[acyl-carrier protein] (R01626, EC 2.3.1.39). Catalysed by [acyl-carrier-protein] S-malonyltransferase: XAC29_02885, XAC29_05660.
Step 3: From the substrate of step 1: Acetyl-CoA => Acetyl-[acyl-carrier protein]. Reaction R01624.
Step 4: Acetyl-[acyl-carrier protein] + Malonyl-[acyl-carrier protein] => Acetoacetyl-[acp]. Reaction R04355 (XAC29_18460, XAC29_20585, XAC29_05675), as in step 1 of module M00083.
- Alternative to steps 3-4: Acetyl-CoA + Malonyl-[acyl-carrier protein] => Acetoacetyl-[acp]. Acetyl-CoA + Malonyl-[acyl-carrier protein] <=> Acetoacetyl-[acp] + CoA + CO2 (R10707, EC 2.3.1.180). Catalysed by 3-oxoacyl-[acyl-carrier-protein] synthase III: XAC29_05650, XAC29_09930.

Further reactions:
- Hexadecanoic acid => Palmitoyl-CoA. ATP + Hexadecanoic acid + CoA <=> AMP + Palmitoyl-CoA + Diphosphate (R01280, EC 6.2.1.3). Catalysed by long-chain-fatty-acid---CoA ligase: XAC29_09490.
- Hexadecanoyl-[acp] => 3-Oxostearoyl-[acp]. Hexadecanoyl-[acp] + Malonyl-[acyl-carrier protein] <=> 3-Oxostearoyl-[acp] + Acyl-carrier protein + CO2 (R07762, EC 2.3.1.179, 2.3.1.41). Catalysed by 3-oxoacyl-[acyl-carrier-protein] synthase I: XAC29_18460, XAC29_20585; 3-oxoacyl-[acyl-carrier-protein] synthase II: XAC29_05675.
- 3-Oxostearoyl-[acp] => (3R)-3-Hydroxyoctadecanoyl-[acyl-carrier protein]. 3-Oxostearoyl-[acp] + NADPH + H+ <=> (3R)-3-Hydroxyoctadecanoyl-[acyl-carrier protein] + NADP+ (R07763, EC 1.1.1.100). Catalysed by 3-oxoacyl-[acyl-carrier protein] reductase: XAC29_00420, XAC29_01980, fabG, XAC29_10755.
- (3R)-3-Hydroxyoctadecanoyl-[acyl-carrier protein] => (2E)-Octadecenoyl-[acp]. (3R)-3-Hydroxyoctadecanoyl-[acyl-carrier protein] <=> (2E)-Octadecenoyl-[acp] + H2O (R07764, EC 2.3.1.-, 4.2.1.-). Catalysed by 3-hydroxyacyl-[acyl-carrier-protein] dehydratase: fabZ.
- Links Stearoyl-CoA and Oleoyl-CoA. Stearoyl-CoA + 2 Ferrocytochrome b5 + Oxygen + 2 H+ <=> Oleoyl-CoA + 2 Ferricytochrome b5 + 2 H2O (R02222, EC 1.14.19.1). Catalysed by stearoyl-CoA desaturase (Delta-9 desaturase): XAC29_00920, XAC29_06960.
- Links Stearoyl-CoA and Oleoyl-CoA. Stearoyl-CoA + NADPH + H+ + Oxygen <=> Oleoyl-CoA + NADP+ + 2 H2O (R12048, EC 1.14.19.-). Catalysed by NADPH-dependent stearoyl-CoA 9-desaturase: XAC29_19970.

Modules complete in this genome:
- beta-Oxidation, acyl-CoA synthesis (M00086)
- Fatty acid biosynthesis, initiation (M00082)
- Fatty acid biosynthesis, elongation (M00083)
- beta-Oxidation (M00087)
